One subsystem of iGbb08 (igorshribeiro/dissertacao-ufma), a genome-scale metabolic model of an organism or community that the file does not name: 9 reactions and 9 genes.
The model file names no subsystems; reactions are grouped by the subsystem or pathway that their identifiers have in BiGG, VMH, KEGG or MetaCyc, so a group may be only a fragment of its pathway.

1. Glycolaldehyde dehydrogenase, EC 1.2.1.21
   Glycolaldehyde + H2O + NAD+ → Glycolate + 2 H+ + NADH  (cytosol)

2. 2-amino-4-hydroxy-6-hydroxymethyldihydropteridine diphosphokinase
   ATP + 2 Amino 4 hydroxy 6 hydroxymethyl 7 8 dihydropteridine → AMP + H+ + 2 Amino 4 hydroxy 6 hydroxymethyl 7 8 dihydropteridine diphosphate C7H8N5O8P2  (cytosol)
   Genes: MBL1210260_1

3. Dihydropteroate synthase, EC 2.5.1.15
   4-Aminobenzoate + 2 Amino 4 hydroxy 6 hydroxymethyl 7 8 dihydropteridine diphosphate C7H8N5O8P2 → Dihydropteroate + Diphosphate  (cytosol)
   Genes: MBL1210260_1

4. Aminomethyltransferase, EC 2.1.2.10
   5-Formyltetrahydrofolate + H+ → H2O + 5,10-Methenyltetrahydrofolate  (cytosol)
   Genes: MBL1209073_1 or MBL1211534_1

5. Tetrahydrofolate aminomethyltransferase, EC 2.1.2.10
   H2O + 5,10-Methenyltetrahydrofolate → 5-Formyltetrahydrofolate + H+  (cytosol)

6. Formyltetrahydrofolate deformylase, EC 3.5.1.10
   10-Formyltetrahydrofolate + H2O → Formate + H+ + 5,6,7,8-Tetrahydrofolate  (cytosol)
   Genes: MBL1208704_1

7. Formate-tetrahydrofolate ligase, EC 6.3.4.3
   ATP + Formate + 5,6,7,8-Tetrahydrofolate → 10-Formyltetrahydrofolate + ADP + Phosphate  (cytosol)

8. Glycine Cleavage System, EC 2.1.2.10
   Glycine + NAD+ + 5,6,7,8-Tetrahydrofolate → CO2 + 5,10-Methylenetetrahydrofolate + NADH + Ammonium  (cytosol)
   Genes: MBL1211200_1 or MBL1211534_1 or (MBL1209925_1 and MBL1209953_1 and MBL1210042_1 and MBL1211534_1)

9. 5 10 methylenetetrahydrofolatereductase  NADPH, EC 1.5.1.20
   2 H+ + 5,10-Methylenetetrahydrofolate + NADPH → 5-Methyltetrahydrofolate + NADP+  (cytosol)
   Genes: MBL1208471_1

Subsystem: Folate Metabolism